A KEGG organism pathway
Organism: Acinetobacter baumannii BJAB0868 (Prokaryotes > Bacteria > other Gammaproteobacteria > Acinetobacter)
Derived from the reference map by orthology, which does not show that the pathway is active here.
Only part of this genome's gene assignments is listed here.

[Interactions and regulation (reference wiring, genes placed by orthology)]
Key: -> activation, -| inhibition, => induced expression, =| repressed expression, --- binding, -+- dissociation, ..> indirect effect, -/- lost interaction, ... state change.
BJAB0868_03173 [MMAB] -> Cob(II)alamin (binding/association)

[Genes]
BJAB0868_01082: Methionine synthase I, cobalamin-binding domain protein [K00548; EC 2.1.1.13]
BJAB0868_03173: hypothetical protein [K00798; EC 2.5.1.17]

The pathway described above: Cobalamin transport and metabolism - Acinetobacter baumannii BJAB0868
KEGG pathway abaj04980
Class: Organismal Systems > Digestive system
